# Phosphotransferase system (PTS) - Lactococcus lactis subsp. lactis IO-1
KEGG pathway lls02060
Organism: Lactococcus lactis subsp. lactis IO-1 (Prokaryotes > Bacteria > Bacilli > Lactococcus)
Genes are placed on KEGG's reference pathway by orthology. The organism may not use every step.
Class: Environmental Information Processing > Membrane transport

Interactions and regulation (reference wiring, genes placed by orthology)
ptsI activates ptsH by phosphorylation.
ptsH activates yedE, yleD/scrA, yedF/ptbA, the complex of celB group (celB, ptcC, yidB, lilo_0716 [celB]) + ptcB + ptcA, mtlF/mtlA, the complex of ptnD + ptnC + ptnAB and ulaA by phosphorylation.
yedE is linked to D-Glucose 6-phosphate (relation type not given).
The complex of ptnD + ptnC + ptnAB is linked to D-Mannose 6-phosphate (relation type not given).
yedE is linked to Maltose 6'-phosphate/D-Glucose 6-phosphate (relation type not given).
yedF/ptbA is linked to Arbutin 6-phosphate/Salicin 6-phosphate (relation type not given).
yleD/scrA is linked to Sucrose 6-phosphate (relation type not given).
yedE is linked to Arbutin 6-phosphate/Salicin 6-phosphate/6-Phospho-beta-D-glucosyl-(1,4)-D-glucose (relation type not given).
yedE is linked to N-Acetylmuramic acid 6-phosphate (relation type not given).
yedE is linked to alpha,alpha'-Trehalose 6-phosphate (relation type not given).
mtlF/mtlA is linked to D-Mannitol 1-phosphate (relation type not given).
ulaA is linked to L-Ascorbate 6-phosphate (relation type not given).
The complex of celB group + ptcB + ptcA is linked to N,N'-Diacetylchitobiose 6'-phosphate/6-Phospho-beta-D-glucosyl-(1,4)-D-glucose (relation type not given).
ptsH activates fruA/lilo_1274 [fruA]/lilo_1275 [fruAb] by phosphorylation.
D-Glucose is linked to yedE (relation type not given).
D-Mannose is linked to the complex of ptnD + ptnC + ptnAB (relation type not given).
lacC is linked to beta-D-Fructose 1,6-bisphosphate (relation type not given).
Maltose/D-Glucose is linked to yedE (relation type not given).
Sucrose is linked to yleD/scrA (relation type not given).
Arbutin/Salicin is linked to yedF/ptbA (relation type not given).
Arbutin/Salicin/Cellobiose is linked to yedE (relation type not given).
alpha,alpha-Trehalose is linked to yedE (relation type not given).
N-Acetylmuramate is linked to yedE (relation type not given).
Mannitol is linked to mtlF/mtlA (relation type not given).
Ascorbate is linked to ulaA (relation type not given).
Cellobiose/Chitobiose is linked to the complex of celB group + ptcB + ptcA (relation type not given).

Genes
ptsI (lilo_0078): phosphotransferase system, enzyme I [K08483; EC 2.7.3.9]
ptsH (lilo_0077): phosphocarrier protein HPr [K02784]
yedE (lilo_0392): PTS system, beta-glucosides-specific IIA component [K02777; EC 2.7.1.-]
yleD (lilo_1033): sucrose-specific PTS system IIBC component [K02810; EC 2.7.1.211]
scrA (lilo_0573): sucrose-specific phosphotransferase system, enzymeIIBCA [K02810; EC 2.7.1.211]
yedF (lilo_0393): beta-glucoside-specific PTS system IIBC component [K02757; EC 2.7.1.-]
ptbA (lilo_1378): beta-glucoside-specific PTS system IIABC component [K02757; EC 2.7.1.-]
mtlF (lilo_0023): mannitol-specific PTS system IIA component [K02798; EC 2.7.1.197]
mtlA (lilo_0021): PTS system, mannitol-specific IIBC component [K02800; EC 2.7.1.197]
ptcA (lilo_0379): cellobiose-specific PTS system IIA component [K02759; EC 2.7.1.196, 2.7.1.205]
ptcB (lilo_0378): cellobiose-specific PTS system IIB component [K02760; EC 2.7.1.196, 2.7.1.205]
celB (lilo_0138): cellobiose-specific PTS system IIC component [K02761]
ptcC (lilo_0253): cellobiose-specific PTS system IIC component [K02761]
ptcC (lilo_0381): cellobiose-specific PTS system IIC component [K02761]
lilo_0716: hypothetical protein [K02761]
yidB (lilo_0755): cellobiose-specific PTS system IIC component [K02761]
ptnAB (lilo_1682): mannose-specific PTS system component IIAB [K02794; EC 2.7.1.191]
ptnC (lilo_1683): mannose-specific PTS system component IIC [K02795]
ptnD (lilo_1684): mannose-specific PTS system component IID [K02796]
ulaA (lilo_1550): PTS system, unknown pentitol phosphotransferase enzyme IIC component [K03475]
lilo_1274: phosphotransferase system, fructose-specific IIC component [K02770; EC 2.7.1.202]
fruA (lilo_0908): fructose-specific PTS system enzyme IIBC component [K02770; EC 2.7.1.202]
lilo_1275: fusion of IIA, IIB and IIC component of mannitol/fructose-specific phosphotransferase system mannitol/fructose-specific [K02769; EC 2.7.1.202]
lacC (lilo_0907): putative 1-phosphofructokinase [K00882; EC 2.7.1.56]
